Reactions with no subsystem in [Clostridium] symbiosum (part 2 of 2)
Subsystem of 1512.0 (lanl/friendlyNets), a genome-scale metabolic model of [Clostridium] symbiosum. It holds 219 reactions and 250 genes.

reaction | equation | compartment | EC | gene rule | PMID
rxn08308_c0: CDP-diacylglycerol synthetase (n-C14:1) | 1,2-ditetradec-7-enoyl-sn-glycerol 3-phosphate + CTP → CDP-1,2-ditetradec-7-enoylglycerol + PPi + H+ | cytosol | 2.7.7.41 | BDF24348.1 | -
rxn05390_c0: 7-methyl-3-hydroxy-octanoyl-ACP hydro-lyase | 7-methyl-3-hydroxy-octanoyl-ACP ⇌ 7-methyl-trans-oct-2-enoyl-ACP + H2O | cytosol | 4.2.1.0 | BDF26625.1 | -
rxn10060_c0: NAD kinase (dTTP) | TTP + NAD → dTDP + NADP + H+ | cytosol | 2.7.1.23 | BDF23350.1 | -
rxn12638_c0: methionyl aminopeptidase | gly-pro-L + H2O → Glycine + L-Proline | cytosol | - | BDF24379.1 or BDF24102.1 or BDF24102.1 or BDF26199.1 or BDF26547.1 | -
rxn05248_c0: FACOAL150(anteiso) | fa4 + ATP + CoA → fa4coa + PPi + AMP | cytosol | 6.2.1.3 | BDF24815.1 | -
rxn10222_c0: isotetradecanoyl-phosphatidate cytidylyltransferase | 1,2-diisotetradecanoyl-sn-glycerol 3-phosphate + CTP → CDP-1,2-diisotetradecanoylglycerol + PPi + H+ | cytosol | 2.7.7.41 | BDF24348.1 | -
rxn08792_c0: lactate oxidation | L-Lactate + Ubiquinone-8 → Ubiquinol-8 + Pyruvate | cytosol | 1.1.2.3 | BDF25534.1 or BDF25466.1 or BDF25881.1 | -
rxn00460_c0: UTP:pyruvate 2-O-phosphotransferase | UTP + Pyruvate → UDP + Phosphoenolpyruvate + H+ | cytosol | 2.7.1.40 | BDF24933.1 | -
rxn05938_c0: pyruvate ferredoxin oxidoreductase | Reducedferredoxin + CO2 + Acetyl-CoA + H+ ⇌ Oxidizedferredoxin + CoA + Pyruvate | cytosol | 1.2.7.1 | BDF24077.1 | -
rxn00411_c0: CTP:pyruvate 2-O-phosphotransferase | Pyruvate + CTP → Phosphoenolpyruvate + H+ + CDP | cytosol | 2.7.1.40 | BDF24933.1 | -
rxn10292_c0: isoheptadecanoyl-lipoteichoic acid synthesis (n=24), linked, unsubstituted | Diglucosyl-1,2 diisoheptadecanoylglycerol + 24 CDPglycerol ⇌ Isoheptadecanoyllipoteichoic acid (n=24), linked, unsubstituted + 24 CMP + 24 H+ | cytosol | 2.7.8.12 | BDF23945.1 | -
rxn03406_c0: Undecaprenyl-diphospho-N-acetylmuramoyl-(N-acetylglucosamine)- | Undecaprenyl-diphospho-N-acetylmuramoyl-(N-acetylglucosamine)-L-alanyl-D-glutamyl-L-lysyl-D-alanyl-D-alanine + ATP + NH3 → Undecaprenyl-diphospho-N-acetylmuramoyl-(N-acetylglucosamine)-L-alanyl-D-glutaminyl-L-lysyl-D-alanyl-D-alanine + ADP + Phosphate + H+ | cytosol | 6.3.1.2 | BDF25224.1 or BDF24679.1 | -
rxn09562_c0: guanylate kinase (GMP:dATP) | H+ + dATP + GMP ⇌ GDP + dADP | cytosol | - | BDF24280.1 | -
rxn05365_c0: 6-methyl-3-hydroxy-octanoyl-ACP hydro-lyase | 6-methyl-3-hydroxy-octanoyl-ACP ⇌ 6-methyl-trans-oct-2-enoyl-ACP + H2O | cytosol | 4.2.1.0 | BDF26625.1 | -
rxn13784_c0: RNA transcription | → RNA transcription | cytosol | - | (BDF25996.1 or BDF25995.1) and BDF27017.1 and BDF24358.1 and (BDF24003.1 or BDF25209.1 or BDF24542.1 or BDF23380.1) and BDF26193.1 and (BDF25996.1 or BDF25995.1) and BDF23065.1 | -
rxn08893_c0: murein D,D-carboxypeptidase (murein5p4p) (periplasm) | two linked disacharide pentapeptide and tetrapeptide murein units (uncrosslinked, middle of chain) + H2O ⇌ D-Alanine + two linked disacharide tetrapeptide murein units (uncrosslinked, middle of chain) | cytosol | 3.4.16.4 | BDF23808.1 or BDF25089.1 or BDF26710.1 or BDF24211.1 or BDF23395.1 or BDF23450.1 or BDF26064.1 | -
rxn09359_c0: UDP-N-acetylmuramoyl-L-alanyl-D-gamma-glutamyl-meso-2,6-diaminopimelate-D-alanine L,D-carboxypeptidase | UDP-N-acetylmuramoyl-L-alanyl-D-gamma-glutamyl-meso-2,6-diaminopimelate-D-alanine + H2O ⇌ UDP-N-acetylmuramoyl-L-alanyl-D-gamma-glutamyl-meso-2-6-diaminopimelate + D-Alanine | cytosol | - | BDF26151.1 | -
rxn08890_c0: murein D,D-carboxypeptidase (murein5px4p) (periplasm) | two disacharide linked murein units, pentapeptide crosslinked tetrapeptide (A2pm->D-ala) (middle of chain) + H2O ⇌ D-Alanine + two disacharide linked murein units, tetrapeptide corsslinked tetrapeptide (A2pm->D-ala) (middle of chain) | cytosol | 3.4.16.4 | BDF23808.1 or BDF25089.1 or BDF26710.1 or BDF24211.1 or BDF23395.1 or BDF23450.1 or BDF26064.1 | -
rxn10191_c0: D-alanine-poly(phosphoribitol) ligase | 45 ATP + 45 D-Alanine + Prenol-45n teichoic acid → 45 PPi + 45 AMP + 90 H+ + Prenol-45n teichoic acid-alanine substituted | cytosol | 6.1.1.13 | - | -
rxn10318_c0: stearoyl-lipoteichoic acid synthesis (n=24), unlinked, D-alanine substituted | 24 ATP + 24 D-Alanine + Stearoyllipoteichoic acid (n=24), linked, unsubstituted → 24 PPi + 24 AMP + 48 H+ + Stearoyllipoteichoic acid (n=24), linked, D-alanine substituted | cytosol | - | - | -
rxn08895_c0: murein D,D-endopeptidase (murein4px4p) (periplasm) | two disacharide linked murein units, tetrapeptide corsslinked tetrapeptide (A2pm->D-ala) (middle of chain) + H2O ⇌ two linked disacharide tetrapeptide murein units (uncrosslinked, middle of chain) | cytosol | - | BDF23808.1 or BDF25089.1 or BDF26710.1 or BDF24211.1 or BDF23395.1 or BDF23450.1 or BDF26064.1 | -
rxn07980_c0: 3-hydroxyacyl-[acyl-carrier-protein] dehydratase (n-C18:1) | (R)-3-hydroxy-cis-vacc-11-enoyl-[acyl-carrier protein] ⇌ trans-3-cis-11-vacceoyl-[acyl-carrier protein] + H2O | cytosol | 4.2.1.61 | BDF26625.1 | -
rxn08306_c0: CDP-diacylglycerol synthetase (n-C12:0) | 1,2-didodecanoyl-sn-glycerol 3-phosphate + CTP → CDP-1,2-didodecanoylglycerol + PPi + H+ | cytosol | 2.7.7.41 | BDF24348.1 | -
rxn12643_c0: aminopeptidase | Ala-Leu + H2O → L-Alanine + L-Leucine | cytosol | 3.4.13.18 | BDF24379.1 or BDF24102.1 or BDF24102.1 or BDF26199.1 or BDF26547.1 | -
rxn10294_c0: isotetradecanoyl-lipoteichoic acid synthesis (n=24), linked, unsubstituted | Diglucosyl-1,2 diisotetradecanoylglycerol + 24 CDPglycerol ⇌ Isotetradecanoyllipoteichoic acid (n=24), linked, unsubstituted + 24 CMP + 24 H+ | cytosol | 2.7.8.12 | BDF23945.1 | -
rxn05251_c0: FACOAL170(anteiso) | fa12 + ATP + CoA → fa12coa + PPi + AMP | cytosol | 6.2.1.3 | BDF24815.1 | -
rxn13782_c0: Protein biosynthesis | → Protein biosynthesis | cytosol | - | BDF22325.1 or BDF22790.1 or (BDF25516.1 and (BDF25242.1 or BDF25380.1) and BDF26611.1 and BDF22460.1 and BDF25068.1 and BDF22794.1 and BDF26218.1 and BDF24178.1 and BDF26203.1 and BDF26205.1 and BDF23554.1 and BDF24246.1 and BDF26208.1 and BDF24569.1 and (BDF24573.1 or BDF23625.1) and BDF26196.1 and BDF26166.1 and (BDF24097.1 or BDF25515.1) and BDF26214.1 and BDF24364.1 and BDF24570.1 and BDF26217.1 and BDF26222.1 and BDF24099.1 and BDF26167.1 and BDF26221.1 and BDF23812.1 and BDF23180.1 and BDF23795.1 and BDF26211.1 and BDF24100.1 and BDF27018.1 and BDF22475.1 and BDF25912.1 and BDF26219.1 and BDF24098.1 and BDF26209.1 and BDF23892.1 and BDF26202.1 and BDF24126.1 and BDF26220.1 and BDF24665.1 and BDF22787.1 and BDF24247.1 and BDF26215.1 and BDF24309.1 and BDF24894.1 and BDF26212.1 and BDF24121.1 and BDF22791.1 and BDF26206.1 and BDF22299.1 and BDF26207.1 and BDF22458.1 and BDF25941.1 and BDF24600.1 and BDF24741.1 and BDF26204.1 and BDF26192.1 and BDF26194.1 and BDF24734.1 and BDF22802.1 and BDF24271.1 and BDF25942.1 and BDF24601.1 and BDF26195.1 and BDF26216.1 and BDF24298.1 and BDF26213.1 and BDF24176.1 and BDF26210.1) or BDF22795.1 | -
rxn09176_c0: polyphosphate kinase | ATP + Phosphate ⇌ ADP + PPi | cytosol | 2.7.4.1 | BDF25747.1 | -
rxn03269_c0: dTDP-6-deoxy-L-mannose:NADP+ 4-oxidoreductase | GDP-L-rhamnose + NADP ⇌ GDP-4-oxo-L-rhamnose + NADPH + H+ | cytosol | 1.1.1.133 | BDF22813.1 | -
rxn08310_c0: CDP-diacylglycerol synthetase (n-C16:1) | 1,2-dihexadec-9-enoyl-sn-glycerol 3-phosphate + CTP → CDP-1,2-dihexadec-9-enoylglycerol + PPi + H+ | cytosol | 2.7.7.41 | BDF24348.1 | -
rxn10224_c0: anteisopentadecanoyl-phosphatidate cytidylyltransferase | 1,2-dianteisopentadecanoyl-sn-glycerol 3-phosphate + CTP → PPi + H+ + CDP-1,2-dianteisopentadecanoylglycerol | cytosol | 2.7.7.41 | BDF24348.1 | -
rxn08073_c0: N-Acetyl-D-glucosamine(anhydrous)N-Acetylmuramyl-tripeptide amidase | N-Acetyl-D-glucosamine(anhydrous)N-Acetylmuramyl-tripeptide + H2O ⇌ L-alanine-D-glutamate-meso-2,6-diaminoheptanedioate + N-Acetyl-D-glucosamine(anhydrous)N-Acetylmuramic acid | cytosol | - | BDF25221.1 or BDF24975.1 or BDF25448.1 or BDF24752.1 or BDF22529.1 | -
rxn08123_c0: anhydrous-N-Acetylmuramyl-tripeptide amidase | 1,6-anhydrous-N-Acetylmuramyl-tripeptide + H2O ⇌ 1,6-anhydrous-N-Acetylmuramate + L-alanine-D-glutamate-meso-2,6-diaminoheptanedioate | cytosol | - | BDF25221.1 or BDF24975.1 or BDF25448.1 or BDF24752.1 or BDF22529.1 | -
rxn08124_c0: anhydrous-N-Acetylmuramyl-tetrapeptide amidase | 1,6-anhydrous-N-Acetylmuramyl-tetrapeptide + H2O ⇌ L-alanine-D-glutamate-meso-2,6-diaminoheptanedioate-D-alanine + 1,6-anhydrous-N-Acetylmuramate | cytosol | - | BDF25221.1 or BDF24975.1 or BDF25448.1 or BDF24752.1 or BDF22529.1 | -
rxn08076_c0: N-Acetyl-D-glucosamine(anhydrous)N-Acetylmuramyl-tetrapeptide amidase | N-Acetyl-D-glucosamine(anhydrous)N-Acetylmuramyl-tetrapeptide + H2O ⇌ L-alanine-D-glutamate-meso-2,6-diaminoheptanedioate-D-alanine + N-Acetyl-D-glucosamine(anhydrous)N-Acetylmuramic acid | cytosol | - | BDF25221.1 or BDF24975.1 or BDF25448.1 or BDF24752.1 or BDF22529.1 | -
rxn08847_c0: Lysophospholipase L2 (2-acylglycerophosphoglycerol, n-C14:1) | 2-Acyl-sn-glycero-3-phosphoglycerol tetradec-7-enoyl + H2O → H+ + Glycerophosphoglycerol + tetradecenoate | cytosol | 3.1.1.5 | BDF23627.1 or BDF26051.1 or BDF22181.1 or BDF24079.1 or BDF23134.1 | -
rxn00066_c0: NADH:hydrogen-peroxide oxidoreductase | NADH + H2O2 + H+ → 2 H2O + NAD | cytosol | 1.11.1.1 | BDF23485.1 or BDF23484.1 | -
rxn08380_c0: 1-Deoxy-D-xylulose kinase | 1-Deoxy-D-xylulose + ATP → ADP + H+ + 1-deoxy-D-xylulose5-phosphate | cytosol | 2.7.1.- | BDF23518.1 or BDF23520.1 or BDF26558.1 or BDF25141.1 or BDF24758.1 or BDF26657.1 | -
rxn01103_c0: 3-Phospho-D-glyceroyl phosphate phosphohydrolase | H2O + 1,3-Bisphospho-D-glycerate → Phosphate + H+ + 3-Phosphoglycerate | cytosol | 3.6.1.7 | BDF22736.1 | -
rxn00547_c0: ATP:D-fructose 6-phosphotransferase | D-Fructose + ATP → ADP + H+ + D-fructose-6-phosphate | cytosol | 2.7.1.1, 2.7.1.4 | BDF26344.1 or BDF23541.1 | -
rxn00559_c0: D-mannose-6-phosphate aldose-ketose-isomerase | D-mannose-6-phosphate ⇌ D-fructose-6-phosphate | cytosol | 5.3.1.8 | BDF26013.1 | -
rxn00558_c0: D-glucose-6-phosphate aldose-ketose-isomerase | D-glucose-6-phosphate ⇌ D-fructose-6-phosphate | cytosol | 5.3.1.9 | BDF22211.1 | -
rxn08089_c0: 1-octadec-7-enoyl-sn-glycerol 3-phosphate O-acyltransferase (n-C18:1) | Octadecenoyl-ACP + H+ + 1-octadec-11-enoyl-sn-glycerol 3-phosphate → 1,2-dioctadec-11-enoyl-sn-glycerol 3-phosphate + ACP | cytosol | 2.3.1.51 | BDF22133.1 or BDF25751.1 | -
rxn08312_c0: CDP-diacylglycerol synthetase (n-C18:1) | CTP + 1,2-dioctadec-11-enoyl-sn-glycerol 3-phosphate → PPi + H+ + CDP-1,2-dioctadec-11-enoylglycerol | cytosol | 2.7.7.41 | BDF24348.1 | -
rxn05402_c0: 13-methyl-3-hydroxy-tetra-decanoyl-ACP hydro-lyase | 13-methyl-3-hydroxy-tetra-decanoyl-ACP ⇌ 13-methyl-trans-tetra-dec-2-enoyl-ACP + H2O | cytosol | 4.2.1.0 | BDF26625.1 | -
rxn10221_c0: anteisoheptadecanoyl-phosphatidate cytidylyltransferase | 1,2-dianteisoheptadecanoyl-sn-glycerol 3-phosphate + CTP → CDP-1,2-dianteisoheptadecanoylglycerol + PPi + H+ | cytosol | 2.7.7.41 | BDF24348.1 | -
rxn07979_c0: 3-hydroxyacyl-[acyl-carrier-protein] dehydratase (n-C18:0) | R-3-Hydroxyoctadecanoyl-acyl-carrierprotein- ⇌ trans-octadec-2-enoyl-[acyl-carrier protein] + H2O | cytosol | 4.2.1.61 | BDF26625.1 | -
rxn00265_c0: citrate oxaloacetate-lyase (forming acetate from the pro-S carboxymethyl group of citrate) | Citrate ⇌ Acetate + Oxaloacetate | cytosol | 4.1.3.6 | BDF24292.1 or BDF24613.1 or BDF22763.1 or BDF22765.1 or BDF24290.1 or BDF24608.1 or BDF22764.1 or BDF24614.1 or BDF24291.1 | -
rxn05460_c0: 3-Oxooctodecanoyl-ACP:malonyl-[acyl-carrier-protein] C-acyltransferase (decarboxylating) | hexadecanoyl-acp + Malonyl-acyl-carrierprotein- → CO2 + ACP + 3-Oxooctodecanoyl-ACP | cytosol | 2.3.1.0 | BDF26627.1 | -
rxn05461_c0: 3-Hydroxyoctodecanoyl-ACP:NADP+ oxidoreductase | 3-Oxooctodecanoyl-ACP + NADPH + H+ ⇌ 3-Hydroxyoctodecanoyl-ACP + NADP | cytosol | 1.1.1.0 | BDF26628.1 | -
rxn05462_c0: trans-Octodec-2-enoyl-ACP hydro-lyase | 3-Hydroxyoctodecanoyl-ACP ⇌ trans-Octodec-2-enoyl-ACP + H2O | cytosol | 4.2.1.0 | BDF26625.1 | -
rxn10296_c0: anteisopentadecanoyl-lipoteichoic acid synthesis (n=24), linked, unsubstituted | Diglucosyl-1,2 dianteisopentadecanoylglycerol + 24 CDPglycerol ⇌ Anteisopentadecanoyllipoteichoic acid (n=24), linked, unsubstituted + 24 CMP + 24 H+ | cytosol | 2.7.8.12 | BDF23945.1 | -
rxn05394_c0: 9-methyl-3-hydroxy-decanoyl-ACP hydro-lyase | 9-methyl-3-hydroxy-decanoyl-ACP ⇌ 9-methyl-trans-dec-2-enoyl-ACP + H2O | cytosol | 4.2.1.0 | BDF26625.1 | -
rxn10293_c0: anteisoheptadecanoyl-lipoteichoic acid synthesis (n=24), linked, unsubstituted | Diglucosyl-1,2 dianteisoheptadecanoylglycerol + 24 CDPglycerol ⇌ Anteisoheptadecanoyllipoteichoic acid (n=24), linked, unsubstituted + 24 CMP + 24 H+ | cytosol | 2.7.8.12 | BDF23945.1 | -
rxn08840_c0: Lysophospholipase L2 (2-acylglycerophosphoethanolamine, n-C14:1) | 2-Acyl-sn-glycero-3-phosphoethanolamine tetradec-7-enoyl + H2O → H+ + Glycerophosphoethanolamine + tetradecenoate | cytosol | 3.1.1.5 | BDF23627.1 or BDF26051.1 or BDF22181.1 or BDF24079.1 or BDF23134.1 | -
rxn03932_c0: ATP:5-dehydro-2-deoxy-D-gluconate 6-phosphotransferase | ATP + DKH → ADP + H+ + DKHP | cytosol | - | (BDF23250.1 or BDF22453.1) and BDF22311.1 | -
rxn05247_c0: FACOAL140(ISO) | fa1 + ATP + CoA → fa1coa + PPi + AMP | cytosol | 6.2.1.3 | BDF24815.1 | -
rxn08309_c0: CDP-diacylglycerol synthetase (n-C16:0) | 1,2-dihexadecanoyl-sn-glycerol 3-phosphate + CTP → PPi + H+ + CDP-1,2-dihexadecanoylglycerol | cytosol | 2.7.7.41 | BDF24348.1 | -
rxn08655_c0: Glycolate oxidase | Glycolate + Ubiquinone-8 ⇌ Glyoxalate + Ubiquinol-8 | cytosol | - | BDF23745.1 | -
rxn23589_c0: RXN-13329 | NH3 + Glyoxalate → Iminoglycine + H2O | cytosol | - | - | -
rxn03892_c0: PPTT | Isopentenyldiphosphate + pendp → PPi + H+ + all-trans-Hexaprenyl diphosphate | cytosol | 2.5.1.-, 2.5.1.33 | BDF25122.1 | -
rxn03891_c0: trans-hexaprenyltranstransferase | Isopentenyldiphosphate + all-trans-Hexaprenyl diphosphate → all-trans-Heptaprenyl diphosphate + PPi + H+ | cytosol | 2.5.1.-, 2.5.1.30 | BDF25122.1 | -
rxn12008_c0: rxn12008 | Isopentenyldiphosphate + all-trans-Heptaprenyl diphosphate → Farnesylfarnesylgeraniol + PPi + H+ | cytosol | 2.5.1.- | - | -
rxn05252_c0: FACOAL170(ISO) | fa11 + ATP + CoA → fa11coa + PPi + AMP | cytosol | 6.2.1.3 | BDF24815.1 | -
rxn10295_c0: isopentadecanoyl-lipoteichoic acid synthesis (n=24), linked, unsubstituted | Diglucosyl-1,2 diisopentadecanoylglycerol + 24 CDPglycerol ⇌ Isopentadecanoyllipoteichoic acid (n=24), linked, unsubstituted + 24 CMP + 24 H+ | cytosol | 2.7.8.12 | BDF23945.1 | -
rxn08808_c0: Lysophospholipase L1 (2-acylglycerophosphoethanolamine, n-C18:0) (periplasm) | H2O + H+ + L-2-Lysophosphatidylethanolamine → Glycerophosphoethanolamine + ocdca | cytosol | 3.1.1.5 | BDF23627.1 or BDF26051.1 or BDF22181.1 or BDF24079.1 or BDF23134.1 | -
rxn05249_c0: FACOAL150(ISO) | fa3 + ATP + CoA → fa3coa + PPi + AMP | cytosol | 6.2.1.3 | BDF24815.1 | -
rxn10223_c0: isopentadecanoyl-phosphatidate cytidylyltransferase | 1,2-diisopentadecanoyl-sn-glycerol 3-phosphate + CTP → PPi + H+ + CDP-1,2-diisopentadecanoylglycerol | cytosol | 2.7.7.41 | BDF24348.1 | -
rxn01480_c0: 3-Hydroxy-2-methylpropanoate:NAD+ oxidoreductase | 3-Hydroxyisobutyrate + NAD ⇌ 3-Oxo-2-methylpropanoate + NADH + H+ | cytosol | 1.1.1.31 | BDF26507.1 | -
rxn01241_c0: Dihydrolipoamide:NAD+ oxidoreductase | Dihydrolipoamide + NAD ⇌ Lipoamide + NADH + H+ | cytosol | 1.8.1.4 | BDF23612.1 or BDF23964.1 | -
rxn08819_c0: Lysophospholipase L2 (2-acylglycerophosphotidate, n-C14:1) | 2-tetradec-7-enoyl-sn-glycerol 3-phosphate + H2O → 2 H+ + Glycerol-3-phosphate + tetradecenoate | cytosol | 3.1.1.5 | BDF23627.1 or BDF26051.1 or BDF22181.1 or BDF24079.1 or BDF23134.1 | -
rxn08898_c0: murein D,D-endopeptidase (murein4px4px4p) (periplasm) | three disacharide linked murein units (tetrapeptide crosslinked tetrapeptide (A2pm->D-ala) & tetrapeptide corsslinked tetrapeptide (A2pm->D-ala)) (middle of chain) + H2O ⇌ three disacharide linked murein units (tetrapeptide crosslinked tetrapeptide (A2pm->D-ala), one uncrosslinked tetrapaptide) (middle of chain) | cytosol | - | BDF23808.1 or BDF25089.1 or BDF26710.1 or BDF24211.1 or BDF23395.1 or BDF23450.1 or BDF26064.1 | -
rxn10290_c0: myristoyl-lipoteichoic acid synthesis (n=24), linked, unsubstituted | Diglucosyl-1,2 dimyristoylglycerol + 24 CDPglycerol ⇌ Myristoyllipoteichoic acid (n=24), linked, unsubstituted + 24 CMP + 24 H+ | cytosol | 2.7.8.12 | BDF23945.1 | -
rxn03409_c0: Undecaprenyl-diphospho-N-acetylmuramoyl-(N-acetylglucosamine)- | ATP + NH3 + Undecaprenyl-diphospho-N-acetylmuramoyl--N-acetylglucosamine-L-ala-D-glu-meso-2-6-diaminopimeloyl-D-ala-D-ala → Undecaprenyl-diphospho-N-acetylmuramoyl-(N-acetylglucosamine)-L-alanyl-D-glutaminyl-meso-2,6-diaminopimeloyl-D-alanyl-D-alanine + ADP + Phosphate + H+ | cytosol | 6.3.1.2 | BDF25224.1 or BDF24679.1 | -
rxn10192_c0: CDP-glycerol:poly(glycerophosphate) glycerophosphotransferase | N-Acetyl-beta-D-mannosaminyl-1,4-N-acetyl-D- glucosaminyldiphosphoundecaprenol + 45 CDPglycerol ⇌ 45 CMP + 45 H+ + Prenol-45n teichoic acid | cytosol | 2.7.8.12 | BDF23945.1 | -
rxn10193_c0: Poly(glycerol-phosphate) alpha-glucosyltransferase | 45 UDP-glucose + Prenol-45n teichoic acid → 45 UDP + Prenol-45n teichoic acid-glucose substituted | cytosol | 2.4.1.52 | - | -
rxn08942_c0: Maltodextrin phosphorylase (maltohexaose) | Phosphate + Maltohexaose ⇌ Glucose-1-phosphate + Maltopentaose | cytosol | - | BDF23893.1 | -
rxn08941_c0: Maltodextrin phosphorylase (maltopentaose) | Maltopentaose + Phosphate ⇌ Glucose-1-phosphate + Maltotetraose | cytosol | - | BDF23893.1 | -
rxn05740_c0: 1,4-alpha-glucan-branching enzyme | Phosphate + Glycogen ⇌ Glucose-1-phosphate + glycogen(n-1) | cytosol | - | BDF23893.1 | -
rxn08615_c0: glycogen synthase (ADPGlc) | glycogen(n-1) + ADPglucose ⇌ Glycogen + ADP | cytosol | 2.4.1.21 | BDF22985.1 | -
rxn07977_c0: 3-hydroxyacyl-[acyl-carrier-protein] dehydratase (n-C14:1) | (R)-3-hydroxy-cis-myristol-7-eoyl-[acyl-carrier protein] ⇌ trans-3-cis-7-myristoleoyl-[acyl-carrier protein] + H2O | cytosol | 4.2.1.61 | BDF26625.1 | -
rxn10289_c0: palmitoyl-lipoteichoic acid synthesis (n=24), linked, unsubstituted | Diglucosyl-1,2 dipalmitoylglycerol + 24 CDPglycerol ⇌ Palmitoyllipoteichoic acid (n=24), linked, unsubstituted + 24 CMP + 24 H+ | cytosol | 2.7.8.12 | BDF23945.1 | -
rxn00231_c0: Acetamide amidohydrolase | Acetamide + H2O → NH3 + Acetate | cytosol | 3.5.1.4 | BDF26523.1 or BDF23175.1 or BDF26000.1 | -
rxn00950_c0: Cystathionine L-homocysteine-lyase (deaminating) | Cystathionine + H2O → NH3 + Pyruvate + Homocysteine | cytosol | 4.4.1.8 | BDF22140.1 or BDF23306.1 or BDF22213.1 | -
rxn08131_c0: 4-amino-2-methyl-5-phosphomethylpyrimidine synthetase | H2O + NAD + AIR ⇌ NADH + 2 Formate + 4 H+ + 4-Amino-5-phosphomethyl-2-methylpyrimidine | cytosol | - | BDF22469.1 | -
rxn10220_c0: isoheptadecanoyl-phosphatidate cytidylyltransferase | 1,2-diisoheptadecanoyl-sn-glycerol 3-phosphate + CTP → PPi + H+ + CDP-1,2-diisoheptadecanoylglycerol | cytosol | 2.7.7.41 | BDF24348.1 | -
rxn04016_c0: S-adenosyl-L-methionine:(E)-prop-1-ene-1,2,3-tricarboxylate 2'-O-methyltransferase | trans-Aconitate + S-Adenosyl-L-methionine ⇌ (E)-3-(Methoxycarbonyl)pent-2-enedioate + S-Adenosyl-homocysteine | cytosol | 2.1.1.144 | BDF25142.1 | -
rxn00104_c0: polyphosphate kinase | ATP + PPi + H+ ⇌ ADP + Triphosphate | cytosol | 2.7.4.1 | BDF25747.1 | -
rxn10052_c0: adenylate kinase (Inorganic triphosphate) | AMP + Triphosphate ⇌ ADP + PPi | cytosol | - | BDF26200.1 | -
rxn42230_c0 | Reduced-Flavoproteins + 2 Cbi(II) + 2 ATP ⇌ Oxidized-Flavoproteins + 3 H+ + 2 Triphosphate + 2 Adenosyl cobinamide | cytosol | 2.5.1.17 | BDF22559.1 or BDF23845.1 or BDF24732.1 or BDF22559.1 | -
rxn09014_c0: Nucleoside triphosphate pyrophosphorylase (dttp) | H2O + TTP → PPi + 2 H+ + dTMP | cytosol | 3.6.1.- | BDF22318.1 | -
rxn03194_c0: (S)-2-Aceto-2-hydroxybutanoate pyruvate-lyase (carboxylating) | 2-Oxobutyrate + 2-Hydroxyethyl-ThPP ⇌ TPP + 2-Aceto-2-hydroxybutanoate | cytosol | 2.2.1.6 | (BDF23649.1 or BDF25053.1) and (BDF23128.1 or BDF25052.1 or BDF26670.1) | -
rxn11663_c0: 4-(phosphonooxy)threonine:NAD oxidoreductase | NAD + 4-(Phosphonooxy)-threonine → 3-Amino-2-oxopropyl phosphate + NADH + CO2 | cytosol | 1.1.1.262 | BDF26540.1 | -
rxn04132_c0: rxn04132 | 5-Hydroxyisourate + H2O → CO2 + H+ + (R)-Allantoin | cytosol | - | - | -
rxn04133_c0: rxn04133 | H2O + 5-Hydroxyisourate → CO2 + H+ + Allantoin | cytosol | - | - | -
rxn01748_c0: Allantoin amidohydrolase | Allantoin + H2O ⇌ Allantoate | cytosol | 3.5.2.5 | BDF26248.1 | -
rxn08502_e0: enterobactin Fe(III) binding (spontaneous) | Enterobactin + fe3 → Fe-enterochlin | extracellular space | - | - | -
rxn02898_c0: O-Succinylbenzoyl-CoA 1,4-dihydroxy-2-naphthoate-lyase | Succinylbenzoyl-CoA → CoA + 1-4-Dihydroxy-2-naphthoate | cytosol | 4.1.3.36 | - | -
rxn10197_c0: TECA4S | 30 UDP-N-acetyl-D-galactosamine + H2O + 30 UDP-glucose → 30 UDP + 30 H+ + 30 UMP + tcam | cytosol | - | - | -
rxn10282_c0: stearoyl-UDP-glucosyltransferase (monoglucosyl) | 1,2-Diacyl-sn-glycerol dioctadecanoyl + UDP-glucose → Monoglucosyl-1,2 distearoylglycerol + UDP | cytosol | - | - | -
rxn10273_c0: stearoyl-UDP-glucosyltransferase (diglucosyl) | UDP-glucose + Monoglucosyl-1,2 distearoylglycerol → UDP + Diglucosyl-1,2 distearoylglycerol | cytosol | - | - | -
rxn10291_c0: stearoyl-lipoteichoic acid synthesis (n=24), linked, unsubstituted | Diglucosyl-1,2 distearoylglycerol + 24 CDPglycerol ⇌ Stearoyllipoteichoic acid (n=24), linked, unsubstituted + 24 CMP + 24 H+ | cytosol | 2.7.8.12 | BDF23945.1 | -
rxn10309_c0: stearoyl-lipoteichoic acid synthesis (n=24), linked, N-acetylglucosamine substituted | 24 UDP-N-acetylglucosamine + Stearoyllipoteichoic acid (n=24), linked, unsubstituted → 24 UDP + Stearoyllipoteichoic acid (n=24), linked, N-acetyl-D-glucosamine | cytosol | 2.7.8.- | - | -
rxn10300_c0: stearoyl-lipoteichoic acid synthesis (n=24), linked, glucose substituted | 24 UDP-glucose + Stearoyllipoteichoic acid (n=24), linked, unsubstituted → 24 UDP + Stearoyllipoteichoic acid (n=24), linked, glucose substituted | cytosol | 2.4.1.52 | - | -
rxn08299_c0: diacylglycerol kinase (n-C18:0) | ATP + 1,2-Diacyl-sn-glycerol dioctadecanoyl → ADP + 1,2-dioctadecanoyl-sn-glycerol 3-phosphate | cytosol | 2.7.1.107 | - | -
rxn08311_c0: CDP-diacylglycerol synthetase (n-C18:0) | 1,2-dioctadecanoyl-sn-glycerol 3-phosphate + CTP → CDP-1,2-dioctadecanoylglycerol + PPi + H+ | cytosol | 2.7.7.41 | BDF24348.1 | -
rxn00137_c0: Adenosine 3',5'-bisphosphate 3'-phosphohydrolase | H2O + Adenosine 3-5-bisphosphate → Phosphate + AMP | cytosol | 3.1.3.7 | - | -
rxn12939_c0: 3-oxoacyl-[acyl-carrier-protein] reductase | NADPH + H+ + 3-Oxohexanoyl-[acp] → 3-hydroxyhexanoyl-acp + NADP | cytosol | - | - | -
rxn12928_c0: 3-hydroxyacyl-[acyl-carrier-protein] dehydrase | 3-hydroxyhexanoyl-acp → H2O + (2E)-Hexenoyl-[acp] | cytosol | - | - | -
rxn30917_c0: RXN-7678 | NADP + Chlorophyll b → NADPH + O2 + 7(1)-Hydroxychlorophyll a | cytosol | - | - | -
rxn05733_c0: O3-acetyl-L-serine:thiosulfate 2-amino-2-carboxyethyltransferase (reducing, L-cysteine-forming) | H2S2O3 + O-Acetyl-L-serine + trdrd → Acetate + Sulfite + L-Cysteine + H+ + trdox | cytosol | 2.5.1.47, 2.5.1.49 | BDF22246.1 or BDF23756.1 | -
rxn07438_c0: peptide-methionine:thioredoxin-disulfide S-oxidoreductase | Peptide-L-methionine + H2O + trdox ⇌ Peptide-L-methionine (R)-S-oxide + trdrd | cytosol | 1.8.4.12 | BDF26890.1 | -
rxn09296_c0: hydrogen peroxide reductase (thioredoxin) | H2O2 + trdrd → 2 H2O + trdox | cytosol | 1.11.1.- | BDF24113.1 | -
rxn06672_c0: biotin-carboxyl-carrier-protein:carbon-dioxide ligase (ADP-forming) | H2CO3 + Holo-[carboxylase] + ATP → Carboxybiotin-carboxyl-carrier protein + ADP + Phosphate + H+ | cytosol | 6.3.4.14 | BDF26626.1 and BDF23377.1 and BDF26624.1 | -
rxn06673_c0: Acetyl-CoA:carbon-dioxide ligase (ADP-forming) | Acetyl-CoA + Carboxybiotin-carboxyl-carrier protein → Malonyl-CoA + Holo-[carboxylase] | cytosol | 6.4.1.2 | (BDF22748.1 or BDF26417.1 or BDF23979.1) and (BDF22748.1 or BDF26417.1 or BDF23979.1 or BDF26623.1) | -
rxn08527_c0: fumarate reductase | Menaquinol 8 + Fumarate ⇌ Menaquinone 8 + Succinate | cytosol | 1.3.99.1 | BDF23788.1 | -
rxn08528_c0: fumarate reductase | 2-Demethylmenaquinol 8 + Fumarate ⇌ 2-Demethylmenaquinone 8 + Succinate | cytosol | 1.3.99.1 | BDF23788.1 | -
rxn08657_c0: Glycolate oxidase | Glycolate + 2-Demethylmenaquinone 8 → Glyoxalate + 2-Demethylmenaquinol 8 | cytosol | - | BDF23745.1 | -
rxn10094_c0: S-adenosylmethione:2-demethylmenaquinone methyltransferase | S-Adenosyl-L-methionine + 2-Demethylmenaquinone 8 → S-Adenosyl-homocysteine + H+ + Menaquinone 8 | cytosol | - | - | -
rxn08793_c0: L-Lactate dehydrogenase (menaquinone) | L-Lactate + Menaquinone 8 → Pyruvate + Menaquinol 8 | cytosol | 1.1.2.3 | BDF25534.1 or BDF25466.1 or BDF25881.1 | -
rxn08656_c0: Glycolate oxidase | Glycolate + Menaquinone 8 → Glyoxalate + Menaquinol 8 | cytosol | - | BDF23745.1 | -